Phosphatidylcholine Biosynthesis PC(22:2(13Z,16Z)/20:1(11Z)) (SMP0166665, PW168334)

Organism: Rattus norvegicus
Category: Metabolite Pathway / Metabolic
Propagated by homology from PW015737

Summary
Phosphatidylcholines (PC) are a class of phospholipids that incorporate a phosphocholine headgroup into a diacylglycerol backbone. They are the most abundant phospholipid in eukaryotic cell membranes and has both structural and signalling roles. In eukaryotes, there exist two phosphatidylcholine biosynthesis pathways: the Kennedy pathway and the methylation pathway. The Kennedy pathway begins with the direct phosphorylation of free choline into phosphocholine followed by conversion into CDP-choline and subsequently phosphatidylcholine. It is the major synthesis route in animals. The methylation pathway involves the 3 successive methylations of phosphatidylethanolamine to form phosphatidylcholine. The first reaction of the Kennedy pathway involves the cytosol-localized enzyme choline/ethanolamine kinase catalyzing the conversion of choline into phosphocholine. Second, choline-phosphate cytidylyltransferase, localized to the endoplasmic reticulum membrane, catalyzes the conversion of phosphocholine to CDP-choline. Last, choline/ethanolaminephosphotransferase catalyzes phosphatidylcholine biosynthesis from CDP-choline. It requires either magnesium or manganese ions as cofactors. A parallel Kennedy pathway forms phosphatidylethanolamine from ethanolamine - the only difference being a different enzyme, ethanolamine-phosphate cytidylyltransferase, catalyzing the second step. Phosphatidylethanolamine is also synthesized from phosphatidylserine in the mitochondrial membrane by phosphatidylserine decarboxylase. Phosphatidylethanolamine funnels into the methylation pathway in which phosphatidylethanolamine N-methyltransferase (PEMT) then catalyzes three sequential N-methylation steps to convert phosphatidylethanolamine to phosphatidylcholine. PEMT uses S-adenosyl-L-methionine as a methyl donor.

Reactions among these elements
1. Ethanolamine + Adenosine triphosphate => O-Phosphoethanolamine + Adenosine diphosphate + Hydrogen Ion; catalysed by Choline/ethanolamine kinase (Chka)
2. Cytidine triphosphate + O-Phosphoethanolamine => Pyrophosphate + CDP-ethanolamine; catalysed by Ethanolamine-phosphate cytidylyltransferase (Pcyt2)
3. CDP-ethanolamine + DG(22:2(13Z,16Z)/20:1(11Z)/0:0) => Cytidine monophosphate + PE(22:2(13Z,16Z)/20:1(11Z)); catalysed by Choline/ethanolaminephosphotransferase
4. S-Adenosylmethionine + PE(22:2(13Z,16Z)/20:1(11Z)) => S-Adenosylhomocysteine + PE-NMe(22:2(13Z,16Z)/20:1(11Z)); catalysed by Phosphatidylethanolamine N-methyltransferase
5. PE-NMe(22:2(13Z,16Z)/20:1(11Z)) + S-Adenosylmethionine => PE-NMe2(22:2(13Z,16Z)/20:1(11Z)) + S-Adenosylhomocysteine; catalysed by Phosphatidylethanolamine N-methyltransferase
6. S-Adenosylmethionine + PE-NMe2(22:2(13Z,16Z)/20:1(11Z)) => S-Adenosylhomocysteine + PC(22:2(13Z,16Z)/20:1(11Z)); catalysed by Phosphatidylethanolamine N-methyltransferase
7. Choline + Adenosine triphosphate => Phosphorylcholine + Adenosine diphosphate; catalysed by Choline/ethanolamine kinase (Chka)
8. Phosphorylcholine + Cytidine triphosphate + Hydrogen Ion => CDP-Choline + Pyrophosphate; catalysed by Choline-phosphate cytidylyltransferase (Pcyt1a)
9. CDP-Choline + DG(22:2(13Z,16Z)/20:1(11Z)/0:0) => Cytidine monophosphate + Hydrogen Ion + PC(22:2(13Z,16Z)/20:1(11Z)); catalysed by Choline/ethanolaminephosphotransferase
10. Phosphorylcholine => CDP-Choline; catalysed by Choline-phosphate cytidylyltransferase A (Pcyt2)
11. PS(22:2(13Z,16Z)/20:1(11Z)) => PE(22:2(13Z,16Z)/20:1(11Z)) + Carbon dioxide; catalysed by Phosphatidylserine decarboxylase

Proteins
Ethanolamine-phosphate cytidylyltransferase (Pcyt2, Q6AZ30); Ethanolamine-phosphate cytidylyltransferase (Pcyt2, O88637); Phosphatidylethanolamine N-methyltransferase (Pemt, Q08388); Phosphatidylethanolamine N-methyltransferase (Pemt, Q5BK89); Choline-phosphate cytidylyltransferase; Choline/ethanolamine kinase; Choline/EthanolaminePhosphoTransferase

Genes in the diagram
Pcyt1b, Etnk2, Selenoi, Pisd

Metabolites
Adenosine diphosphate; Adenosine triphosphate; Carbon dioxide; CDP-Choline; CDP-ethanolamine; Choline; Cytidine monophosphate; Cytidine triphosphate; DG(22:2(13Z,16Z)/20:1(11Z)/0:0); Ethanolamine; Hydrogen Ion; O-Phosphoethanolamine; PC(22:2(13Z,16Z)/20:1(11Z)); PE(22:2(13Z,16Z)/20:1(11Z)); PE-NMe(22:2(13Z,16Z)/20:1(11Z)); PE-NMe2(22:2(13Z,16Z)/20:1(11Z)); Phosphorylcholine; PS(22:2(13Z,16Z)/20:1(11Z)); Pyrophosphate; S-Adenosylhomocysteine; S-Adenosylmethionine

References
PMID 10493918, PMID 15489334, PMID 22673903, PMID 15057822, PMID 15632090